# Pinene, camphor and geraniol degradation - Rhodococcus sp. D-6
KEGG pathway rhox00907
Organism: Rhodococcus sp. D-6 (Prokaryotes > Bacteria > Actinomycetota > Rhodococcus)
The steps and any description are KEGG's general ones. This genome's genes are matched to them by orthology.
Class: Metabolism > Metabolism of terpenoids and polyketides

## Reactions
  3-Hydroxy-3-(4-methylpent-3-en-1-yl)glutaryl-CoA => 7-Methyl-3-oxo-6-octenoyl-CoA. 3-Hydroxy-3-(4-methylpent-3-en-1-yl)glutaryl-CoA <=> 7-Methyl-3-oxo-6-octenoyl-CoA + Acetate (R08090, EC 4.1.3.4). Catalysed by hydroxymethylglutaryl-CoA lyase: RBB84_03105.
  7-Methyl-3-oxo-6-octenoyl-CoA => 5-Methylhex-4-enoyl-CoA. 7-Methyl-3-oxo-6-octenoyl-CoA + CoA <=> 5-Methylhex-4-enoyl-CoA + Acetyl-CoA (R08091, EC 2.3.1.16). Catalysed by acetyl-CoA acyltransferase: RBB84_04825, RBB84_20200, RBB84_21880, RBB84_23770, RBB84_23995.
  (2E)-5-Methylhexa-2,4-dienoyl-CoA => 3-Hydroxy-5-methylhex-4-enoyl-CoA. (2E)-5-Methylhexa-2,4-dienoyl-CoA + H2O <=> 3-Hydroxy-5-methylhex-4-enoyl-CoA (R08093, EC 4.2.1.17). Catalysed by enoyl-CoA hydratase: RBB84_04030, RBB84_10835; 3-hydroxyacyl-CoA dehydrogenase / enoyl-CoA hydratase / 3-hydroxybutyryl-CoA epimerase: RBB84_22815.
  3-Hydroxy-5-methylhex-4-enoyl-CoA => 5-Methyl-3-oxo-4-hexenoyl-CoA. 3-Hydroxy-5-methylhex-4-enoyl-CoA + NAD+ <=> 5-Methyl-3-oxo-4-hexenoyl-CoA + NADH + H+ (R08094, EC 1.1.1.35). Catalysed by 3-hydroxyacyl-CoA dehydrogenase / enoyl-CoA hydratase / 3-hydroxybutyryl-CoA epimerase: RBB84_22815.
  5-Methyl-3-oxo-4-hexenoyl-CoA => 3-Methylcrotonyl-CoA. 5-Methyl-3-oxo-4-hexenoyl-CoA + CoA <=> 3-Methylcrotonyl-CoA + Acetyl-CoA (R08095, EC 2.3.1.16). Catalysed by acetyl-CoA acyltransferase: RBB84_04825, RBB84_20200, RBB84_21880, RBB84_23770, RBB84_23995.
  cis-2-Methyl-5-isopropylhexa-2,5-dienoyl-CoA => 3-Hydroxy-2,6-dimethyl-5-methylene-heptanoyl-CoA. cis-2-Methyl-5-isopropylhexa-2,5-dienoyl-CoA + H2O <=> 3-Hydroxy-2,6-dimethyl-5-methylene-heptanoyl-CoA (R06411, EC 4.2.1.17). Catalysed by enoyl-CoA hydratase: RBB84_04030, RBB84_10835; 3-hydroxyacyl-CoA dehydrogenase / enoyl-CoA hydratase / 3-hydroxybutyryl-CoA epimerase: RBB84_22815.
  trans-2-Methyl-5-isopropylhexa-2,5-dienoyl-CoA => 3-Hydroxy-2,6-dimethyl-5-methylene-heptanoyl-CoA. trans-2-Methyl-5-isopropylhexa-2,5-dienoyl-CoA + H2O <=> 3-Hydroxy-2,6-dimethyl-5-methylene-heptanoyl-CoA (R06412, EC 4.2.1.17). Catalysed by enoyl-CoA hydratase: RBB84_04030, RBB84_10835; 3-hydroxyacyl-CoA dehydrogenase / enoyl-CoA hydratase / 3-hydroxybutyryl-CoA epimerase: RBB84_22815.
